One subsystem of blankName (JBiaggi/GECKO), a genome-scale metabolic model of Yarrowia lipolytica CLIB122: 12 reactions and 8 genes.

1. tryptophan transaminase
   2-oxoglutarate + L-tryptophan + 0.027448 prot_Q6C551 -> L-glutamate + indole-3-pyruvate  (cytoplasm)
   Genes: YALI0E20977g

2. tryptophanyl-tRNA synthetase
   ATP + L-tryptophan + tRNA(Trp) + 0.561709 prot_Q6CFA0 -> diphosphate + AMP + Trp-tRNA(Trp)_C26H31N7O11PR(C5H8O6PR)n  (cytoplasm)
   Genes: YALI0B08943g

3. tryptophanyl-tRNA synthetase
   ATP [mitochondrion] + L-tryptophan [mitochondrion] + tRNA(Trp), mitchondrial [mitochondrion] + 0.462721 prot_Q6CBI6 [cytoplasm] -> diphosphate [mitochondrion] + AMP [mitochondrion] + Trp-tRNA(Trp)_C26H31N7O11PR(C5H8O6PR)n [mitochondrion]
   Genes: YALI0C18425g

4. L-tryptophan:oxygen 2,3-oxidoreductase (decyclizing)
   oxygen + L-tryptophan + 1.35766 prot_Q6C0A4 -> N-formyl-L-kynurenine  (cytoplasm)
   Genes: YALI0F26455g

5. N-formyl-L-kynurenine amidohydrolase
   H2O + N-formyl-L-kynurenine + 7.3349 prot_Q6C490 -> H+_p+1 + formate + L-kynurenine  (cytoplasm)
   Genes: YALI0E28787g

6. kynurenine 3-monooxygenase
   H+_p+1 + oxygen + NADPH + L-kynurenine + 1.34695 prot_Q6C9M8 -> 3-hydroxy-L-kynurenine + H2O + NADP(+)  (cytoplasm)
   Genes: YALI0D09867g

7. 3-hydroxy-L-kynurenine hydrolase
   3-hydroxy-L-kynurenine + H2O + 3.84214 prot_Q6CDM0 -> 3-hydroxyanthranilate + L-alanine  (cytoplasm)
   Genes: YALI0B22902g

8. 3-hydroxyanthranilate 3,4-dioxygenase
   oxygen + 3-hydroxyanthranilate + 0.217222 prot_Q6CFX1 -> H+_p+1 + 2-amino-3-carboxymuconate-6-semialdehyde  (cytoplasm)
   Genes: YALI0B02852g

9. kynurenine aminotransferase (reversible)
   L-alanine + kynurenic acid + 0.00883712 prot_Q6C490 -> pyruvate + L-kynurenine  (cytoplasm)
   Genes: YALI0E28787g

10. kynurenine aminotransferase
   pyruvate + L-kynurenine + 0.0677073 prot_Q6C490 -> L-alanine + kynurenic acid  (cytoplasm)
   Genes: YALI0E28787g

11. spontaneous kynurenic acid to quinaldic acid
   kynurenic acid -> quinaldic acid  (cytoplasm)

12. kynureninase
   H2O + L-kynurenine + 0.840469 prot_Q6CDM0 -> H+_p+1 + L-alanine + anthranilate  (cytoplasm)
   Genes: YALI0B22902g

Subsystem: Tryptophan metabolism